Pseudomonas_citronellolis_P3B5_SEED_model (roschlec/phdproject): Glyoxylate and dicarboxylate metabolism
Organism: Pseudomonas citronellolis
21 reactions and 53 genes.
The model file names no subsystems; reactions are grouped by the subsystem or pathway that their identifiers have in BiGG, VMH, KEGG or MetaCyc, so a group may be only a fragment of its pathway.

reaction | equation | compartment | EC | gene rule | PMID
rxn01280_c0: Glycerate NAD plus oxidoreductase | NAD + Glycerate <-> NADH + H+ + Tartronate semialdehyde | cytosol_0 | 1.1.1.60 | (fig|53408.12.peg.2380 or fig|53408.12.peg.2660 or fig|53408.12.peg.1497 or fig|53408.12.peg.4170) or (fig|53408.12.peg.1497 or fig|53408.12.peg.4170 or fig|53408.12.peg.2380 or fig|53408.12.peg.2660) | -
rxn01015_c0: hydroxypyruvate aldose ketose isomerase | Hydroxypyruvate <-> Tartronate semialdehyde | cytosol_0 | 5.3.1.22 | fig|53408.12.peg.1498 or fig|53408.12.peg.4169 | -
rxn01281_c0: Glycerate NADP plus oxidoreductase | NADP + Glycerate <-> NADPH + H+ + Tartronate semialdehyde | cytosol_0 | 1.1.1.60 | (fig|53408.12.peg.1497 or fig|53408.12.peg.4170 or fig|53408.12.peg.2380 or fig|53408.12.peg.2660) or (fig|53408.12.peg.1497 or fig|53408.12.peg.4170 or fig|53408.12.peg.2380 or fig|53408.12.peg.2660) | -
rxn00336_c0: isocitrate glyoxylate lyase succinate forming | Isocitrate <-> Succinate + Glyoxalate | cytosol_0 | 4.1.3.1 | fig|53408.12.peg.3830 | -
rxn00324_c0: Glycolate:NADP+ oxidoreductase | NADP + Glycolate <-> NADPH + Glyoxalate + H+ | cytosol_0 | 1.1.1.26, 1.1.1.79 | fig|53408.12.peg.2204 and fig|53408.12.peg.2204 | -
rxn00512_c0: Glycolate:NAD+ oxidoreductase | NAD + Glycolate <-> NADH + Glyoxalate + H+ | cytosol_0 | 1.1.1.26, 1.1.1.29, 1.1.99.14 | (fig|53408.12.peg.2204 and fig|53408.12.peg.2204) or fig|53408.12.peg.2204 | -
rxn00010_c0: glyoxylate carboxy lyase dimerizing tartronate semialdehyde forming | 2 Glyoxalate + H+ -> CO2 + Tartronate semialdehyde | cytosol_0 | 4.1.1.47 | fig|53408.12.peg.4168 | -
rxn00328_c0: 4 hydroxy 2 oxoglutarate glyoxylate lyase pyruvate forming | 4-Hydroxy-2-oxoglutarate <-> Pyruvate + Glyoxalate | cytosol_0 | 4.1.3.16, 4.1.3.42 | (fig|53408.12.peg.1686 and fig|53408.12.peg.1686) or fig|53408.12.peg.1686 | -
rxn03440_c0: rxn03440 | L-erythro-3-Methylmalyl-CoA <-> H2O + Mesaconyl-CoA | cytosol_0 | 4.2.1.148 | fig|53408.12.peg.2250 or fig|53408.12.peg.67 or fig|53408.12.peg.4263 or fig|53408.12.peg.4222 or fig|53408.12.peg.357 or fig|53408.12.peg.4932 or fig|53408.12.peg.1923 or fig|53408.12.peg.5084 or fig|53408.12.peg.225 or fig|53408.12.peg.2222 or fig|53408.12.peg.5271 | -
rxn00006_c0: hydrogen-peroxide:hydrogen-peroxide oxidoreductase | 2 H2O2 -> 2 H2O + O2 | cytosol_0 | 1.11.1.21, 1.11.1.6 | (fig|53408.12.peg.2336 or fig|53408.12.peg.2696 or fig|53408.12.peg.3161 or fig|53408.12.peg.791 or fig|53408.12.peg.2948) or (fig|53408.12.peg.2948 or fig|53408.12.peg.2336 or fig|53408.12.peg.2696 or fig|53408.12.peg.3161 or fig|53408.12.peg.791) | -
rxn01135_c0: Oxalate:CoA ligase (AMP-forming) | ATP + CoA + Oxalate <-> PPi + AMP + Oxalyl-CoA | cytosol_0 | 6.2.1.8 | fig|53408.12.peg.1563 | -
rxn04143_c0: tartrate dehydrogenase | NAD + Tartrate <-> NADH + H+ + Oxaloglycolate | cytosol_0 | 1.1.1.93 | (fig|53408.12.peg.3903 and fig|53408.12.peg.3903) or fig|53408.12.peg.3903 | -
rxn01847_c0: meso-Tartaric acid:NAD+ oxidoreductase | NAD + meso-Tartrate <-> NADH + H+ + Oxaloglycolate | cytosol_0 | 1.1.1.93 | (fig|53408.12.peg.3903 and fig|53408.12.peg.3903) or fig|53408.12.peg.3903 | -
rxn00691_c0: 10-Formyltetrahydrofolate amidohydrolase | H2O + 10-Formyltetrahydrofolate -> Formate + H+ + Tetrahydrofolate | cytosol_0 | 3.5.1.10 | fig|53408.12.peg.3458 or fig|53408.12.peg.3446 or fig|53408.12.peg.134 or fig|53408.12.peg.5247 | -
rxn00371_c0: Formate:NAD+ oxidoreductase | NAD + Formate -> NADH + CO2 | cytosol_0 | 1.17.1.9, 1.2.1.2 | (fig|53408.12.peg.3187 or fig|53408.12.peg.3205 or fig|53408.12.peg.496) or fig|53408.12.peg.5537 or fig|53408.12.peg.5535 or fig|53408.12.peg.5536 or (fig|53408.12.peg.4274 or fig|53408.12.peg.4268) or (fig|53408.12.peg.3198 or fig|53408.12.peg.497) | -
rxn06631_c0: N-Formyl-L-methionylaminoacyl-tRNA amidohydrolase | H2O + N-Formyl-L-methionylaminoacyl-tRNA <-> Formate + H+ + L-Methionylaminoacyl-tRNA | cytosol_0 | 3.5.1.27 | fig|53408.12.peg.3271 | -
rxn00908_c0: glycine synthase | NAD + Glycine + Tetrahydrofolate <-> NADH + CO2 + NH3 + 5-10-Methylenetetrahydrofolate | cytosol_0 | 1.4.4.2, 1.8.1.4, 2.1.2.10 | fig|53408.12.peg.4792 | -
rxn12822_c0: L-Glutamate:ferredoxin oxidoreductase (transaminating) | 2 L-Glutamate + 2 Oxidizedferredoxin <-> 2-Oxoglutarate + L-Glutamine + 2 H+ + 2 Reducedferredoxin | cytosol_0 | 1.4.7.1 | fig|53408.12.peg.2178 | -
rxn00980_c0: 2-Phosphoglycolate phosphohydrolase | H2O + 2-Phosphoglycolate -> Phosphate + Glycolate | cytosol_0 | 3.1.3.18 | fig|53408.12.peg.706 or fig|53408.12.peg.205 | -
rxn00333_c0: Glycolate oxygen 2 oxidoreductase | O2 + Glycolate -> H2O2 + Glyoxalate | cytosol_0 | 1.1.3.15 | (fig|53408.12.peg.2682 or fig|53408.12.peg.6074) and unknown gene | -
rxn01014_c0: hydroxypyruvate carboxy lyase glycolaldehyde forming | H+ + Hydroxypyruvate <-> CO2 + Glycolaldehyde | cytosol_0 | 4.1.1.40 | fig|53408.12.peg.1310 or fig|53408.12.peg.1149 or fig|53408.12.peg.2659 or fig|53408.12.peg.398 | -

Genes: fig|53408.12.peg.2380, fig|53408.12.peg.2660, fig|53408.12.peg.1497, fig|53408.12.peg.4170, fig|53408.12.peg.3830, fig|53408.12.peg.2250, fig|53408.12.peg.67, fig|53408.12.peg.4263, fig|53408.12.peg.4222, fig|53408.12.peg.357, fig|53408.12.peg.4932, fig|53408.12.peg.1923, fig|53408.12.peg.5084, fig|53408.12.peg.225, fig|53408.12.peg.2222, fig|53408.12.peg.5271, fig|53408.12.peg.2204, fig|53408.12.peg.1498, fig|53408.12.peg.4169, fig|53408.12.peg.2336, fig|53408.12.peg.2696, fig|53408.12.peg.3161, fig|53408.12.peg.791, fig|53408.12.peg.2948, fig|53408.12.peg.1563, fig|53408.12.peg.4792, fig|53408.12.peg.4168, fig|53408.12.peg.3903, fig|53408.12.peg.2682, fig|53408.12.peg.6074, fig|53408.12.peg.1686, fig|53408.12.peg.3458, fig|53408.12.peg.3446, fig|53408.12.peg.134, fig|53408.12.peg.5247, fig|53408.12.peg.2178, fig|53408.12.peg.3187, fig|53408.12.peg.3205, fig|53408.12.peg.496, fig|53408.12.peg.5537, fig|53408.12.peg.5535, fig|53408.12.peg.5536, fig|53408.12.peg.4274, fig|53408.12.peg.4268, fig|53408.12.peg.3198, fig|53408.12.peg.497, fig|53408.12.peg.706, fig|53408.12.peg.205, fig|53408.12.peg.3271, fig|53408.12.peg.1310, fig|53408.12.peg.1149, fig|53408.12.peg.2659, fig|53408.12.peg.398